Pathway: Propanoate metabolism - Yersinia enterocolitica subsp. palearctica 105.5R(r) (serotype:O:9)
KEGG pathway yep00640
Organism: Yersinia enterocolitica subsp. palearctica 105.5R(r) (serotype:O:9) (Prokaryotes > Bacteria > Enterobacteria > Yersinia)
Projected from a reference pathway through KEGG orthologs, so not all of it need apply to this organism.
Class: Metabolism > Carbohydrate metabolism

Reactions:
* Propenoyl-CoA <=> 3-Hydroxypropionyl-CoA. 3-Hydroxypropionyl-CoA <=> Propenoyl-CoA + H2O (R03045, EC 4.2.1.17). Catalysed by 3-hydroxyacyl-CoA dehydrogenase / enoyl-CoA hydratase / 3-hydroxybutyryl-CoA epimerase: YE105_C2829; 3-hydroxyacyl-CoA dehydrogenase / enoyl-CoA hydratase / 3-hydroxybutyryl-CoA epimerase / enoyl-CoA isomerase: YE105_C0269.
* 3-Oxopropanoate => Acetyl-CoA. 3-Oxopropanoate + CoA + NAD+ <=> Acetyl-CoA + CO2 + NADH + H+ (R00705, EC 1.2.1.18, 1.2.1.27). Catalysed by malonate-semialdehyde dehydrogenase (acetylating) / methylmalonate-semialdehyde dehydrogenase: YE105_C3750.
* 3-Oxopropanoate => Acetyl-CoA. 3-Oxopropanoate + CoA + NADP+ <=> Acetyl-CoA + CO2 + NADPH + H+ (R00706, EC 1.2.1.18). Catalysed by malonate-semialdehyde dehydrogenase (acetylating) / methylmalonate-semialdehyde dehydrogenase: YE105_C3750.
* (R)-Methylmalonyl-CoA <=> Succinyl-CoA (R00833, EC 5.4.99.2). Catalysed by methylmalonyl-CoA mutase: YE105_C1976.
* (Z)-But-2-ene-1,2,3-tricarboxylate <=> (2S,3R)-3-Hydroxybutane-1,2,3-tricarboxylate. (2S,3R)-3-Hydroxybutane-1,2,3-tricarboxylate <=> (Z)-But-2-ene-1,2,3-tricarboxylate + H2O (R04425, EC 4.2.1.99). Catalysed by aconitate hydratase 2 / 2-methylisocitrate dehydratase: YE105_C0819.
* Propanoyl-CoA <=> Propionyladenylate. Propionyladenylate + CoA <=> AMP + Propanoyl-CoA (R00926, EC 6.2.1.1). Catalysed by acetyl-CoA synthetase: YE105_C0307.
* Propionyladenylate <=> Propanoate. ATP + Propanoate <=> Diphosphate + Propionyladenylate (R01354, EC 6.2.1.1). Catalysed by acetyl-CoA synthetase: YE105_C0307.
* Propanoyl phosphate <=> Propanoyl-CoA. Propanoyl-CoA + Orthophosphate <=> Propanoyl phosphate + CoA (R00921, EC 2.3.1.222, 2.3.1.8). Catalysed by phosphate acetyltransferase: YE105_C2776; phosphate propanoyltransferase: YE105_C1548.
* Propanoyl-CoA => Succinyl-CoA. Propanoyl-CoA + Succinate <=> Succinyl-CoA + Propanoate (R11773, EC 2.8.3.27). Catalysed by propionyl-CoA:succinyl-CoA transferase: YE105_C1973.
* 2-Oxobutanoate <=> Propanoyl-CoA. 2-Oxobutanoate + CoA <=> Propanoyl-CoA + Formate (R06987, EC 2.3.1.54). Catalysed by formate C-acetyltransferase: YE105_C0367, YE105_C2592.
* Enzyme N6-(dihydrolipoyl)lysine => Enzyme N6-(lipoyl)lysine. Enzyme N6-(dihydrolipoyl)lysine + NAD+ <=> Enzyme N6-(lipoyl)lysine + NADH + H+ (R07618, EC 1.8.1.4). Catalysed by dihydrolipoyl dehydrogenase: YE105_C0815, YE105_C0130.
* Propanoate <=> Propanoyl phosphate. ATP + Propanoate <=> ADP + Propanoyl phosphate (R01353, EC 2.7.2.1, 2.7.2.15). Catalysed by acetate kinase: YE105_C2775; propionate kinase: YE105_C0366; propionate kinase: YE105_C1538.
* Propenoyl-CoA => Propanoyl-CoA. Propanoyl-CoA + NADP+ <=> Propenoyl-CoA + NADPH + H+ (R00919, EC 1.3.1.-). Catalysed by acrylyl-CoA reductase (NADPH): YE105_C3529.
* Acetyl-CoA => Malonyl-CoA. ATP + Acetyl-CoA + HCO3- <=> ADP + Orthophosphate + Malonyl-CoA (R00742, EC 6.4.1.2). Catalysed by acetyl-CoA carboxylase, biotin carboxylase subunit: YE105_C3534; acetyl-CoA carboxylase carboxyl transferase subunit alpha: YE105_C0986; acetyl-CoA carboxylase carboxyl transferase subunit beta: YE105_C2795; acetyl-CoA carboxylase biotin carboxyl carrier protein: YE105_C3533.
* (S)-Methylmalonyl-CoA => Propanoyl-CoA. (S)-Methylmalonyl-CoA <=> Propanoyl-CoA + CO2 (R00923, EC 4.1.1.-). Catalysed by methylmalonyl-CoA decarboxylase: YE105_C1974.
* (S)-Methylmalonate semialdehyde => Propanoyl-CoA. (S)-Methylmalonate semialdehyde + CoA + NAD+ <=> Propanoyl-CoA + CO2 + NADH + H+ (R00935, EC 1.2.1.27). Catalysed by malonate-semialdehyde dehydrogenase (acetylating) / methylmalonate-semialdehyde dehydrogenase: YE105_C3750.
* Succinate <=> Succinyl-CoA. ATP + Succinate + CoA <=> ADP + Orthophosphate + Succinyl-CoA (R00405, EC 6.2.1.5). Catalysed by succinyl-CoA synthetase alpha subunit: YE105_C1299; succinyl-CoA synthetase beta subunit: YE105_C1298.
* Glycerone phosphate => Methylglyoxal. Glycerone phosphate <=> Methylglyoxal + Orthophosphate (R01016, EC 4.2.3.3). Catalysed by methylglyoxal synthase: YE105_C2539.
* Methylglyoxal => Hydroxyacetone. Methylglyoxal + NADPH + H+ <=> Hydroxyacetone + NADP+ (R02528, EC 1.1.1.-). Catalysed by NADP-dependent alcohol dehydrogenase: YE105_C3349.
* Hydroxyacetone => Propane-1,2-diol. Propane-1,2-diol + NAD+ <=> Hydroxyacetone + NADH + H+ (R10717, EC 1.1.1.6). Catalysed by glycerol dehydrogenase: YE105_C0550.
* (S)-Lactaldehyde <=> Methylglyoxal. (S)-Lactaldehyde + NAD+ <=> Methylglyoxal + NADH + H+ (R10715, EC 1.1.1.6). Catalysed by glycerol dehydrogenase: YE105_C0550.
* Propane-1,2-diol => Propanal. Propane-1,2-diol <=> Propanal + H2O (R02376, EC 4.2.1.28). Catalysed by propanediol dehydratase large subunit: YE105_C1555; propanediol dehydratase medium subunit: YE105_C1554; propanediol dehydratase small subunit: YE105_C1553.
* Propanal => Propane-1-ol. Propane-1-ol + NAD+ <=> Propanal + NADH + H+ (R02377, EC 1.1.1.202). Catalysed by 1-propanol dehydrogenase: YE105_C1543.
* Propanal => Propanoyl-CoA. Propanal + NAD+ + CoA <=> Propanoyl-CoA + NADH + H+ (R09097, EC 1.2.1.87). Catalysed by propionaldehyde dehydrogenase: YE105_C1544.
